Tryptophan metabolism in Campylobacter jejuni subsp jejuni LMG 23223
Subsystem of AGORA2 Campylobacter jejuni subsp jejuni LMG 23223, a genome-scale metabolic model of Campylobacter jejuni subsp jejuni LMG 23223, version 2.01. It holds 13 reactions and 16 genes.

1. 2-Aminomuconate Reductase, EC 1.5.1.-
   2-aminomuconate(2-) + H2O + H+ + NADPH -> 2-oxoadipate(2-) + NADP+ + Ammonium  (cytosol)
   Genes: WP_002872333.1

2. anthranilate synthase, EC 4.1.3.27
   chorismate + L-glutamine -> anthranilate + L-glutamate + H+ + Pyruvate  (cytosol)
   Genes: 889241.3.443_1.peg or 889241.3.444_2_5.peg

3. anthranilate phosphoribosyltransferase, EC 2.4.2.18
   anthranilate + 5-Phospho-alpha-D-ribose 1-diphosphate -> Diphosphate + N-(5-Phospho-D-ribosyl)anthranilate  (cytosol)
   Genes: 889241.3.444_2_5.peg

4. phosphoribosylanthranilate isomerase, EC 5.3.1.24
   N-(5-Phospho-D-ribosyl)anthranilate <-> 1-(2-Carboxyphenylamino)-1-deoxy-D-ribulose 5-phosphate  (cytosol)
   Genes: 889241.3.445_6.peg

5. indole-3-glycerol-phosphate synthase, EC 4.1.1.48
   1-(2-Carboxyphenylamino)-1-deoxy-D-ribulose 5-phosphate + H+ -> C-(3-Indolyl)-glycerol 3-phosphate + CO2 + H2O  (cytosol)
   Genes: 889241.3.1292_9.peg

6. tryptophan synthase (indoleglycerol phosphate), EC 4.2.1.20
   C-(3-Indolyl)-glycerol 3-phosphate + L-serine -> Glyceraldehyde 3-phosphate + H2O + L-tryptophan  (cytosol)
   Genes: 889241.3.446_11.peg or 889241.3.447_10.peg

7. (1S,2R)-1-C-(indol-3-yl)glycerol 3-phosphate, EC 4.2.1.20
   C-(3-Indolyl)-glycerol 3-phosphate <-> Glyceraldehyde 3-phosphate + Indole  (cytosol)
   Genes: CJE104_RS06110 and CJE104_RS06115

8. tryptophan synthase (indole), EC 4.2.1.122, 4.2.1.20
   Indole + L-serine -> H2O + L-tryptophan  (cytosol)
   Genes: CJE104_RS06110 and CJE104_RS06115

9. anthranilate synthase 2, EC 4.1.3.27
   chorismate + Ammonium -> anthranilate + H2O + H+ + Pyruvate  (cytosol)
   Genes: CJE104_RS06125 and CJE104_RS06130

10. 5-(2-Formylethyl)-4,6-dihydroxypicolinate: NADP+ Oxidoreductase
   5-(beta-Formylethyl)-4,6-dihydroxypicolinate + H2O + NADP+ <-> 5-(beta-Carboxyethyl)-4,6-dihydroxypicolinate + 2 H+ + NADPH  (cytosol)
   Genes: WP_002872498.1 or CJE104_RS05395

11. 5-(2-Formylethyl)-4,6-dihydroxypicolinate: NAD+ Oxidoreductase
   5-(beta-Formylethyl)-4,6-dihydroxypicolinate + H2O + NAD+ <-> 5-(beta-Carboxyethyl)-4,6-dihydroxypicolinate + 2 H+ + NADH  (cytosol)
   Genes: WP_002872498.1 or CJE104_RS05395

12. Catalase, EC 1.11.1.6
   2 3-hydroxyanthranilate + 4 O2 -> Cinnavalininate + 2 Hydrogen peroxide + 4 H+ + 2 superoxide  (cytosol)
   Genes: CJE104_RS03720 or WP_002872692.1

13. Picolinic Acid Decarboxylase, EC 4.1.1.45
   cis,cis-2-amino-3-(3-oxoprop-1-enyl)but-2-enedioate + H+ -> 2-aminomuconate 6-semialdehyde(1-) + CO2  (cytosol)
   Genes: WP_002872624.1

Genes: WP_002872333.1, 889241.3.444_2_5.peg, 889241.3.443_1.peg, CJE104_RS06125, CJE104_RS06130, WP_002872498.1, CJE104_RS05395, CJE104_RS03720, WP_002872692.1, 889241.3.1292_9.peg, WP_002872624.1, 889241.3.445_6.peg, 889241.3.446_11.peg, 889241.3.447_10.peg, CJE104_RS06110, CJE104_RS06115